Reactions with no subsystem in Chlamydia psittaci CP3
Subsystem of Path2Models BMID000000142124, a genome-scale metabolic model of Chlamydia psittaci CP3. It holds 10 reactions and 15 genes.

1. succinate:acceptor oxidoreductase (MNXR56677_i), EC 1.3.99.1
   AH2 + fumarate(2-) <=> succinate(2-) + an oxidized electron acceptor  (intracellular)
   Genes: B711_1107 or B711_1108 or B711_1109

2. 3-methyl-2-oxobutanoate:[dihydrolipoyllysine-residue (2-methylpropanoyl)transferase] lipoyllysine 2-oxidoreductase (decarboxylating, acceptor-2-methylpropanoylating) (MNXR48459_i), EC 1.2.4.4
   H(+) + 3-methyl-2-oxobutanoate + Enzyme N6-(lipoyl)lysine <=> CO(2) + [Dihydrolipoyllysine-residue (2-methylpropanoyl)transferase] S-(2-methylpropanoyl)dihydrolipoyllysine  (intracellular)
   Genes: B711_0381

3. (S)-3-Methyl-2-oxopentanoate:[dihydrolipoyllysine-residue (2-methylpropanoyl)transferase] lipoyllysine 2-oxidoreductase (decarboxylating, acceptor-2-methylpropanoylating) (MNXR48658_i), EC 1.2.4.4
   H(+) + (S)-3-methyl-2-oxovalerate + Enzyme N6-(lipoyl)lysine <=> CO(2) + [Dihydrolipoyllysine-residue (2-methylpropanoyl)transferase] S-(2-methylbutanoyl)dihydrolipoyllysine  (intracellular)
   Genes: B711_0381

4. 4-methyl-2-oxopentanoate:[dihydrolipoyllysine-residue (2-methylpropanoyl)transferase] lipoyllysine 2-oxidoreductase (decarboxylating, acceptor-2-methylpropanoylating) (MNXR48460_i), EC 1.2.4.4
   H(+) + 4-methyl-2-oxopentanoate + Enzyme N6-(lipoyl)lysine <=> CO(2) + [Dihydrolipoyllysine-residue (2-methylpropanoyl)transferase] S-(3-methylbutanoyl)dihydrolipoyllysine  (intracellular)
   Genes: B711_0381

5. pyruvate:NAD+ 2-oxidoreductase (CoA-acetylating) (MNXR4132_i), EC 1.2.1.-, 1.2.1.51, 1.2.4.1, 1.8.1.4, 2.3.1.12
   CoA + pyruvate + NAD(+) <=> NADH(2-) + CO(2) + acetyl-CoA(4-)  (intracellular)
   Genes: B711_0552 or B711_0553 or B711_0554 or B711_1065

6. Acetyl-CoA:carbon-dioxide ligase (ADP-forming) (MNXR48676_i), EC 6.4.1.2
   acetyl-CoA(4-) + Carboxybiotin-carboxyl-carrier protein <=> malonyl-CoA(5-) + Holo-[carboxylase]  (intracellular)
   Genes: B711_0400 or B711_0440 or B711_0638 or B711_0640

7. biotin-carboxyl-carrier-protein:carbon-dioxide ligase (ADP-forming) (MNXR48675_i), EC 6.3.4.14
   ATP + bicarbonate + Holo-[carboxylase] <=> Carboxybiotin-carboxyl-carrier protein + ADP + phosphate  (intracellular)
   Genes: B711_0640 or B711_0400 or B711_0440 or B711_0638

8. 2-Oxoglutarate dehydrogenase complex (MNXR595_i), EC 1.2.1.52, 1.2.4.2, 1.8.1.4, 2.3.1.61
   CoA + 2-oxoglutarate + NAD(+) <=> NADH(2-) + CO(2) + succinyl-CoA(5-)  (intracellular)
   Genes: B711_0252 or B711_0485 or B711_0486 or B711_1065

9. 2-oxoglutarate:[dihydrolipoyllysine-residue succinyltransferase]-lipoyllysine 2-oxidoreductase (decarboxylating, acceptor-succinylating) (MNXR48458_i), EC 1.2.4.2
   2 H(+) + 2-oxoglutarate + Enzyme N6-(lipoyl)lysine <=> CO(2) + [Dihydrolipoyllysine-residue succinyltransferase] S-succinyldihydrolipoyllysine  (intracellular)
   Genes: B711_0252 or B711_0485 or B711_0486 or B711_1065

10. BIOMASS_REACTION
   glycine + L-tyrosine zwitterion + L-aspartate(1-) + L-lysinium(1+) + L-threonine zwitterion + L-isoleucine zwitterion + L-leucine zwitterion + L-valine zwitterion + L-argininium(1+) + L-asparagine zwitterion + glutamate(1-) + L-glutamine zwitterion + L-proline + L-histidine zwitterion + L-alanine zwitterion + L-serine + L-cysteine zwitterion + L-methionine zwitterion + L-phenylalanine + L-tryptophan zwitterion + AMP + GMP(3-) + CMP + UMP(2-) + dAMP + dGMP(2-) + dCMP(2-) + dTMP + glycogen + ATP => ADP + phosphate + biomass  (biomass)